EMBL GEMs Caulobacter crescentus NA1000: Central Metabolism
Organism: Caulobacter crescentus NA1000
3 reactions and 6 genes.
The model file names no subsystems; reactions are grouped by the subsystem or pathway that their identifiers have in BiGG, VMH, KEGG or MetaCyc, so a group may be only a fragment of its pathway.

1. Inositol 2-dehydrogenase (INS2D), EC 1.1.1.18
   Myo-Inositol + NAD+ → H+ + NADH + 2-Inosose  (cytosol)
   Genes: CCNA_01283 [YP_002516656_3] or idhA [YP_002516727_1]

2. 3-oxoacid CoA-transferase (Succinyl-CoA: acetoacetate) (OCOAT1), EC 2.8.3.5
   Acetoacetate + Succinyl-CoA → Acetoacetyl-CoA + Succinate  (cytosol)
   Genes: CCNA_00206 [YP_002515581_1] or CCNA_02489 [YP_002517862_1] or (CCNA_00206 [YP_002515581_1] and CCNA_00207 [YP_002515582_1]) or (CCNA_00206 [YP_002515581_1] and CCNA_02489 [YP_002517862_1])

3. Pyruvate,phosphate dikinase. (PPDK), EC 2.7.9.1
   ATP + Phosphate + Pyruvate → AMP + H+ + Phosphoenolpyruvate + Diphosphate  (cytosol)
   Genes: CCNA_01538 [YP_002516911_1]

Genes: CCNA_01283, idhA, CCNA_00206, CCNA_02489, CCNA_00207, CCNA_01538